Glyoxylate and dicarboxylate metabolism in Klebsiella pneumoniae 500 1420
Subsystem of AGORA2 Klebsiella pneumoniae 500 1420, a genome-scale metabolic model of Klebsiella pneumoniae 500 1420, version 2.01. It holds 19 reactions and 48 genes.
Reactions are grouped by the subsystem they have in other AGORA2 strains.

reaction | equation | compartment | EC | gene rule | PMID
2H3OGL: 2-Hydroxy-3-oxoadipate glyoxylate-lyase (carboxylating) | 2-Hydroxy-3-oxoadipate + Carbon dioxide ⇌ 2-Oxoglutarate + glyoxylate + proton | cytoplasm | - | J052_RS07655 | -
GLXO1: Glyoxylate Oxidase | glyoxylate + Water + Nicotinamide adenine dinucleotide → 2 proton + Nicotinamide adenine dinucleotide - reduced + oxalate(2-) | cytoplasm | - | WP_004151568.1 or J052_RS19495 or WP_004150814.1 or WP_004152003.1 or WP_004151779.1 or WP_004151810.1 or J052_RS06065 or WP_004151035.1 or WP_002915818.1 or J052_RS04185 or WP_002901243.1 | -
GLXS: Glyoxylate synthase, reversible | Coenzyme A + proton + L-malate ⇌ Acetyl-CoA + glyoxylate + Water | cytoplasm | 2.3.3.9 | J052_RS25275 | -
GLYCLTDx: Glycolate dehydrogenase (NAD) | glyoxylate + proton + Nicotinamide adenine dinucleotide - reduced → glycolate + Nicotinamide adenine dinucleotide | cytoplasm | 1.1.1.26 | WP_002901726.1 and unknown gene | -
GLYCLTDy: Glycolate Dehydrogenase (NADP) | glyoxylate + proton + Nicotinamide adenine dinucleotide phosphate - reduced → glycolate + Nicotinamide adenine dinucleotide phosphate | cytoplasm | 1.1.1.79 | unknown gene and WP_002901726.1 | -
DMFAH: N,N-Dimethylformamide amidohydrolase | DMF|N,N-Dimethylmethanamide|N,N-Dimethylformamide + Water ⇌ Dimethylamine + Formate | cytoplasm | - | J052_RS16995 | -
FDH: Formate Dehydrogenase | Formate + Nicotinamide adenine dinucleotide → Carbon dioxide + Nicotinamide adenine dinucleotide - reduced | cytoplasm | 1.2.1.2 | J052_RS12010 or J052_RS11995 or J052_RS12000 or J052_RS12005 or J052_RS12175 or J052_RS26355 or J052_RS26350 or J052_RS26365 or J052_RS26360 or J052_RS26345 | -
FORAMD: formamidase | Formamide + Water → Formate + Ammonium | cytoplasm | 3.5.1.49 | - | -
GCALDD: Glycolaldehyde Dehydrogenase | glycolaldehyde + Water + Nicotinamide adenine dinucleotide → glycolate + 2 proton + Nicotinamide adenine dinucleotide - reduced | cytoplasm | 1.2.1.21 | J052_RS14000 | -
GCALDL: Glycoaldehyde:CO2 ligase | Carbon dioxide + glycolaldehyde → proton + 3-hydroxypyruvate | cytoplasm | 4.1.1.40 | WP_002882947.1 or J052_RS13175 or J052_RS26105 or J052_RS13770 or J052_RS04430 or WP_002916291.1 or WP_004143067.1 | -
HPYRI: hydroxypyruvate isomerase | 3-hydroxypyruvate ⇌ 2-Hydroxy-3-oxopropanoate | cytoplasm | 5.3.1.22 | J052_RS13445 | -
TRSAR: tartronate semialdehyde reductase irreversible | 2-Hydroxy-3-oxopropanoate + proton + Nicotinamide adenine dinucleotide - reduced → D-glycerate + Nicotinamide adenine dinucleotide | cytoplasm | - | J052_RS03045 or WP_002917952.1 or J052_RS03045 or WP_002917952.1 | -
GLYCK2: Glycerate Kinase | ATP + D-glycerate → D-Glycerate 2-phosphate + ADP + proton | cytoplasm | 2.7.1.165, 2.7.1.31 | J052_RS11440 or J052_RS07105 or WP_002907739.1 | -
TARCGLYL: (R,R)-tartrate carboxy-lyase (D-glycerate-forming) | proton + L-tartrate ⇌ Carbon dioxide + D-glycerate | cytoplasm | 4.1.1.73 | (J052_RS15235 or J052_RS16515) and (J052_RS16515 or J052_RS15235) | -
TRSARry: tartronate semialdehyde reductase, NADP | 2-Hydroxy-3-oxopropanoate + proton + Nicotinamide adenine dinucleotide phosphate - reduced ⇌ D-glycerate + Nicotinamide adenine dinucleotide phosphate | cytoplasm | 1.1.1.60 | J052_RS03045 or WP_002917952.1 or J052_RS03045 or WP_002917952.1 | -
LCARS: lacaldehyde reductase (S-propane-1,2-diol forming) | proton + (S)-lactaldehyde + Nicotinamide adenine dinucleotide - reduced ⇌ (S)-propane-1,2-diol + Nicotinamide adenine dinucleotide | cytoplasm | 1.1.1.77 | J052_RS05210 or WP_002882871.1 or WP_004151075.1 or J052_RS05210 or WP_002882871.1 or WP_004151075.1 | -
PGLYCP: Phosphoglycolate Phosphatase | 2-phosphonatoglycolate(3-) + Water → glycolate + hydrogenphosphate | cytoplasm | 3.1.3.18 | J052_RS01845 or WP_002920257.1 | -
TARTRDH: tartrate dehydrogenase | Nicotinamide adenine dinucleotide + L-tartrate ⇌ proton + Nicotinamide adenine dinucleotide - reduced + Oxaloglycolate | cytoplasm | 1.1.1.93 | ((J052_RS15235 or J052_RS16515) and (J052_RS16515 or J052_RS15235)) or J052_RS16515 or WP_002901724.1 or WP_002898577.1 or J052_RS15235 | -
TARTRDH2: meso-Tartaric acid:NAD+ oxidoreductase | Nicotinamide adenine dinucleotide + meso-Tartrate ⇌ proton + Nicotinamide adenine dinucleotide - reduced + Oxaloglycolate | cytoplasm | 1.1.1.93 | ((J052_RS16515 or J052_RS15235) and (J052_RS15235 or J052_RS16515)) or WP_002898577.1 or WP_002901724.1 or J052_RS16515 or J052_RS15235 | -